One subsystem of Path2Models BMID000000141160, a genome-scale metabolic model of Campylobacter hominis (strain ATCC BAA-381 / LMG 19568 / NCTC 13146 / CH001A): 20 reactions and 23 genes.
The model assigns no subsystems; reactions are grouped by the KEGG pathway of their KEGG reaction, so a group may be only a fragment of its pathway. Arrows are two-way because the pipeline did not curate directions.

reaction | equation | compartment | EC | gene rule | PMID
isocitrate hydro-lyase (cis-aconitate-forming) | H2O + cis-aconitate(3-) <-> isocitrate(3-) | intracellular | 4.2.1.3 | CHAB381_1421 | -
citrate hydro-lyase (cis-aconitate-forming) | H2O + cis-aconitate(3-) <-> citrate | intracellular | 4.2.1.3, 4.2.1.4 | CHAB381_1421 or MetaCyc_GHCX_1425_MONOMER | -
acetyl-CoA:oxaloacetate C-acetyltransferase (thioester-hydrolysing) | H2O + acetyl-CoA(4-) + oxaloacetate <-> H(+) + CoA + citrate | intracellular | 2.3.3.1, 2.3.3.3, 4.1.3.7 | CHAB381_1548 or MetaCyc_GHCX_1553_MONOMER | -
L-Glutamate:ammonia ligase (ADP-forming) | H(+) + L-glutamine zwitterion + ADP + phosphate <-> NH4(+) + ATP + L-glutamate | intracellular | 6.3.1.2 | CHAB381_1710 or MetaCyc_GHCX_1715_MONOMER | -
glycine synthase | glycine + (6S)-5,6,7,8-tetrahydrofolate + NAD(+) <-> NADH(2-) + CO(2) + NH4(+) + (6R)-5,10-methylenetetrahydrofolate | intracellular | 1.4.4.2, 1.8.1.4, 2.1.2.10 | - | -
Formate:NAD+ oxidoreductase | formate + NAD(+) <-> NADH(2-) + CO(2) | intracellular | 1.2.1.2 | CHAB381_0425 or CHAB381_1780 or MetaCyc_GHCX_428_MONOMER or MetaCyc_GHCX_1101_MONOMER or MetaCyc_GHCX_1785_MONOMER | -
Formate:ferricytochrome-b1 oxidoreductase | H(+) + CO(2) + ferrocytochrome b1 <-> formate + ferricytochrome b1 | intracellular | 1.2.2.1 | MetaCyc_GHCX_428_MONOMER or MetaCyc_GHCX_1101_MONOMER or MetaCyc_GHCX_1785_MONOMER | -
10-Formyltetrahydrofolate amidohydrolase | H2O + 10-formyltetrahydrofolate(2-) <-> H(+) + formate + (6S)-5,6,7,8-tetrahydrofolate | intracellular | 3.5.1.10 | CHAB381_1249 or MetaCyc_GHCX_1253_MONOMER | -
5,10-Methylenetetrahydrofolate:glycine hydroxymethyltransferase | (6R)-5,10-methylenetetrahydrofolate + H2O + glycine <-> L-serine + (6S)-5,6,7,8-tetrahydrofolate | intracellular | 2.1.2.1 | CHAB381_1647 or MetaCyc_GHCX_1652_MONOMER | -
L-Serine:glyoxylate aminotransferase | L-serine + glyoxylate <-> glycine + 3-hydroxypyruvate | intracellular | 2.6.1.45 | CHAB381_1647 | -
D-Glycerate:NAD+ 2-oxidoreductase | H(+) + NADH(2-) + 3-hydroxypyruvate <-> D-glycerate + NAD(+) | intracellular | 1.1.1.26, 1.1.1.29, 1.1.1.79, 1.1.1.81 | CHAB381_0045 or MetaCyc_GHCX_46_MONOMER | -
D-Glycerate:NADP+ 2-oxidoreductase | H(+) + 3-hydroxypyruvate + NADPH <-> D-glycerate + NADP(+) | intracellular | 1.1.1.79, 1.1.1.81, 1.1.1.92 | CHAB381_0045 | -
glycolate:NADP+ oxidoreductase | H(+) + NADPH + glyoxylate <-> glycolate + NADP(+) | intracellular | 1.1.1.26, 1.1.1.79 | CHAB381_0045 or CHAB381_1615 | -
Glycolate:oxygen 2-oxidoreductase | hydrogen peroxide + glyoxylate <-> glycolate + dioxygen | intracellular | 1.1.3.-, 1.1.3.15 | CHAB381_1615 or CHAB381_0045 | -
2-Phosphoglycolate phosphohydrolase | H2O + 2-phosphonatoglycolate(3-) <-> glycolate + phosphate | intracellular | 3.1.3.18 | CHAB381_0893 or CHAB381_1600 | -
Glycolate:NAD+ oxidoreductase | H(+) + NADH(2-) + glyoxylate <-> glycolate + NAD(+) | intracellular | 1.1.1.26, 1.1.1.29, 1.1.1.79 | CHAB381_0045 or CHAB381_1615 | -
glycolate:acceptor 2-oxidoreductase | AH2 + glyoxylate <-> glycolate + an oxidized electron acceptor | intracellular | 1.1.99.14 | CHAB381_0045 or CHAB381_1615 or MetaCyc_GHCX_1620_MONOMER | -
(S)-malate:NAD+ oxidoreductase | H(+) + NADH(2-) + oxaloacetate <-> NAD(+) + (S)-malate | intracellular | 1.1.1.299, 1.1.1.37, 1.1.1.38 | CHAB381_1136 or MetaCyc_GHCX_1140_MONOMER | -
acetyl-CoA:glyoxylate C-acetyltransferase (thioester-hydrolysing, carboxymethyl-forming) | H2O + acetyl-CoA(4-) + glyoxylate <-> H(+) + CoA + (S)-malate | intracellular | 2.3.3.9, 4.1.3.2 | - | -
hydrogen-peroxide:hydrogen-peroxide oxidoreductase | 2 H2O + dioxygen <-> 2 hydrogen peroxide | intracellular | 1.11.1.21, 1.11.1.6 | - | -

Subsystem: Glyoxylate and dicarboxylate metabolism